One subsystem of Path2Models BMID000000140650, a genome-scale metabolic model of Chloroflexus aurantiacus (strain ATCC 29364 / DSM 637 / Y-400-fl): 26 reactions and 50 genes.
The model assigns no subsystems; reactions are grouped by the KEGG pathway of their KEGG reaction, so a group may be only a fragment of its pathway. Arrows are two-way because the pipeline did not curate directions.

1. oxalosuccinate carboxy-lyase (2-oxoglutarate-forming), EC 1.1.1.41, 1.1.1.42, 4.1.1.-
   H(+) + oxalatosuccinate(3-) <=> CO(2) + 2-oxoglutarate  (intracellular)
   Genes: Chy400_3133 or MetaCyc_GHIY_3180_MONOMER
   KEGG R00268

2. 2-oxoglutarate:ferredoxin oxidoreductase (decarboxylating), EC 1.2.7.3
   2 H(+) + CO(2) + 2 reduced ferredoxin + succinyl-CoA(5-) <=> CoA + 2 oxidized ferredoxin + 2-oxoglutarate  (intracellular)
   Genes: Chy400_0264 or Chy400_0265 or Chy400_1038 or Chy400_1039 or Chy400_0182 or Chy400_1832 or Chy400_3076 or Chy400_4018 or Chy400_4019
   KEGG R01197

3. R00621, EC 1.2.4.2
   2 H(+) + 2-oxoglutarate + Thiamine diphosphate <=> CO(2) + 3-Carboxy-1-hydroxypropyl-ThPP  (intracellular)
   Genes: Chy400_4019 or Chy400_0182 or Chy400_0264 or Chy400_0265 or Chy400_1038 or Chy400_1039 or Chy400_1832 or Chy400_3076 or Chy400_4018
   KEGG R00621

4. R03316, EC 1.2.4.2
   [Dihydrolipoyllysine-residue succinyltransferase] S-succinyldihydrolipoyllysine + Thiamine diphosphate <=> 3-Carboxy-1-hydroxypropyl-ThPP + Enzyme N6-(lipoyl)lysine  (intracellular)
   Genes: Chy400_4019 or Chy400_0182 or Chy400_0264 or Chy400_0265 or Chy400_1038 or Chy400_1039 or Chy400_1832 or Chy400_3076 or Chy400_4018
   KEGG R03316

5. R03270, EC 1.2.4.1
   H(+) + [Dihydrolipoyllysine-residue acetyltransferase] S-acetyldihydrolipoyllysine + Thiamine diphosphate <=> 2-Hydroxyethyl-ThPP + Enzyme N6-(lipoyl)lysine  (intracellular)
   Genes: Chy400_1456 or Chy400_1457 or Chy400_2127 or Chy400_2128 or Chy400_3037 or Chy400_3369 or Chy400_3958 or Chy400_3959 or Chy400_0182 or Chy400_1455 or Chy400_2129 or Chy400_3076
   KEGG R03270

6. pyruvate:thiamin diphosphate acetaldehydetransferase (decarboxylating), EC 1.2.4.1, 2.2.1.6, 4.1.1.1
   H(+) + H(+) + pyruvate + Thiamine diphosphate <=> CO(2) + 2-Hydroxyethyl-ThPP  (intracellular)
   Genes: Chy400_1456 or Chy400_1457 or Chy400_2127 or Chy400_2128 or Chy400_3037 or Chy400_3369 or Chy400_3958 or Chy400_3959 or Chy400_0175 or Chy400_0182 or Chy400_1455 or Chy400_2129 or Chy400_3076 or MetaCyc_GHIY_1475_MONOMER or MetaCyc_GHIY_2152_MONOMER or MetaCyc_GHIY_3418_MONOMER or MetaCyc_GHIY_4012_MONOMER
   KEGG R00014

7. GTP:oxaloacetate carboxy-lyase (adding GTP;phosphoenolpyruvate-forming), EC 4.1.1.32
   H(+) + oxaloacetate + GTP <=> CO(2) + GDP(2-) + phosphoenolpyruvate  (intracellular)
   Genes: Chy400_2513 or Chy400_3413 or Chy400_4202 or MetaCyc_GHIY_2551_MONOMER
   KEGG R00431

8. ITP:oxaloacetate carboxy-lyase (adding ITP; phosphoenolpyruvate-forming), EC 4.1.1.32, 4.1.1.49
   H(+) + CO(2) + phosphoenolpyruvate + IDP <=> ITP(3-) + oxaloacetate  (intracellular)
   Genes: Chy400_2513 or Chy400_3413 or Chy400_4202
   KEGG R00726

9. Succinate:CoA ligase (IDP-forming), EC 6.2.1.4
   H(+) + phosphate + IDP + succinyl-CoA(5-) <=> CoA + succinate(2-) + ITP(3-)  (intracellular)
   Genes: Chy400_0757 or Chy400_1227 or Chy400_0190 or Chy400_0191
   KEGG R00727

10. Succinate:CoA ligase (ADP-forming), EC 6.2.1.4, 6.2.1.5
   ADP + phosphate + succinyl-CoA(5-) <=> CoA + succinate(2-) + ATP  (intracellular)
   Genes: Chy400_0757 or Chy400_1227 or Chy400_0190 or Chy400_0191
   KEGG R00405

11. Succinate:CoA ligase (GDP-forming), EC 6.2.1.4
   H(+) + CoA + succinate(2-) + GTP <=> GDP(2-) + phosphate + succinyl-CoA(5-)  (intracellular)
   Genes: Chy400_0757 or Chy400_1227
   KEGG R00432

12. succinyl-CoA:enzyme N6-(dihydrolipoyl)lysine S-succinyltransferase, EC 2.3.1.61
   dihydrolipoylprotein + succinyl-CoA(5-) <=> CoA + [Dihydrolipoyllysine-residue succinyltransferase] S-succinyldihydrolipoyllysine  (intracellular)
   Genes: Chy400_1832 or Chy400_4018 or Chy400_0182 or Chy400_0264 or Chy400_0265 or Chy400_1038 or Chy400_1039 or Chy400_3076 or Chy400_4019
   KEGG R02570

13. Succinate:ubiquinone oxidoreductase, EC 1.3.5.1
   succinate(2-) + Ubiquinone <=> Ubiquinol + fumarate(2-)  (intracellular)
   Genes: Chy400_2031 or Chy400_2032 or Chy400_2033
   KEGG R02164

14. (S)-malate hydro-lyase (fumarate-forming), EC 4.2.1.2
   H2O + fumarate(2-) <=> (S)-malate  (intracellular)
   Genes: MetaCyc_GHIY_1586_MONOMER
   KEGG R01082

15. (S)-malate:NAD+ oxidoreductase, EC 1.1.1.299, 1.1.1.37, 1.1.1.38
   H(+) + NADH(2-) + oxaloacetate <=> NAD(+) + (S)-malate  (intracellular)
   Genes: Chy400_0980 or MetaCyc_GHIY_674_MONOMER
   KEGG R00342

16. enzyme N6-(dihydrolipoyl)lysine:NAD+ oxidoreductase, EC 1.8.1.4
   H(+) + NADH(2-) + Enzyme N6-(lipoyl)lysine <=> dihydrolipoylprotein + NAD(+)  (intracellular)
   Genes: Chy400_0182 or Chy400_3076 or Chy400_0264 or Chy400_0265 or Chy400_1038 or Chy400_1039 or Chy400_1832 or Chy400_4018 or Chy400_4019 or Chy400_1833 or Chy400_1834 or Chy400_1455 or Chy400_1456 or Chy400_1457 or Chy400_2127 or Chy400_2128 or Chy400_2129 or Chy400_3037 or Chy400_3369 or Chy400_3958 or Chy400_3959
   KEGG R07618

17. acetyl-CoA:enzyme N6-(dihydrolipoyl)lysine S-acetyltransferase, EC 2.3.1.12
   dihydrolipoylprotein + acetyl-CoA(4-) <=> CoA + [Dihydrolipoyllysine-residue acetyltransferase] S-acetyldihydrolipoyllysine  (intracellular)
   Genes: Chy400_1455 or Chy400_2129 or Chy400_0182 or Chy400_1456 or Chy400_1457 or Chy400_2127 or Chy400_2128 or Chy400_3037 or Chy400_3076 or Chy400_3369 or Chy400_3958 or Chy400_3959
   KEGG R02569

18. Isocitrate:NAD+ oxidoreductase (decarboxylating), EC 1.1.1.286, 1.1.1.41
   NAD(+) + isocitrate(3-) <=> NADH(2-) + CO(2) + 2-oxoglutarate  (intracellular)
   Genes: Chy400_3133
   KEGG R00709

19. pyruvate:ferredoxin 2-oxidoreductase (CoA-acetylating), EC 1.2.7.-, 1.2.7.1
   H(+) + CO(2) + reduced ferredoxin + acetyl-CoA(4-) <=> CoA + oxidized ferredoxin + pyruvate  (intracellular)
   Genes: Chy400_2243 or Chy400_0182 or Chy400_1455 or Chy400_1456 or Chy400_1457 or Chy400_2127 or Chy400_2128 or Chy400_2129 or Chy400_3037 or Chy400_3076 or Chy400_3369 or Chy400_3958 or Chy400_3959 or MetaCyc_GHIY_1053_MONOMER
   KEGG R01196

20. Pyruvate:carbon-dioxide ligase (ADP-forming), EC 6.4.1.1
   pyruvate + ATP + bicarbonate <=> H(+) + oxaloacetate + ADP + phosphate  (intracellular)
   Genes: Chy400_3298 or Chy400_3694
   KEGG R00344

21. acetyl-CoA:oxaloacetate C-acetyltransferase (thioester-hydrolysing), EC 2.3.3.1, 2.3.3.3, 4.1.3.7
   H2O + acetyl-CoA(4-) + oxaloacetate <=> H(+) + CoA + citrate  (intracellular)
   Genes: Chy400_4112 or MetaCyc_GHIY_4168_MONOMER
   KEGG R00351

22. citrate hydro-lyase (cis-aconitate-forming), EC 4.2.1.3, 4.2.1.4
   H2O + cis-aconitate(3-) <=> citrate  (intracellular)
   Genes: Chy400_3402 or MetaCyc_GHIY_3451_MONOMER
   KEGG R01325

23. acetyl-CoA:oxaloacetate C-acetyltransferase [(pro-S)-carboxymethyl-forming, ADP-phosphorylating], EC 2.3.3.8, 4.1.3.6
   CoA + citrate + ATP <=> acetyl-CoA(4-) + oxaloacetate + ADP + phosphate  (intracellular)
   Genes: Chy400_4112
   KEGG R00352

24. ATP:oxaloacetate carboxy-lyase (transphosphorylating;phosphoenolpyruvate-forming), EC 4.1.1.49
   CO(2) + ADP + phosphoenolpyruvate <=> ATP + oxaloacetate  (intracellular)
   Genes: Chy400_2513 or Chy400_3413 or Chy400_4202
   KEGG R00341

25. Isocitrate:NADP+ oxidoreductase, EC 1.1.1.42
   H(+) + oxalatosuccinate(3-) + NADPH <=> NADP(+) + isocitrate(3-)  (intracellular)
   Genes: Chy400_3133
   KEGG R01899

26. isocitrate hydro-lyase (cis-aconitate-forming), EC 4.2.1.3
   H2O + cis-aconitate(3-) <=> isocitrate(3-)  (intracellular)
   Genes: Chy400_3402
   KEGG R01900

Genes: Chy400_1456, Chy400_1457, Chy400_2127, Chy400_2128, Chy400_3037, Chy400_3369, Chy400_3958, Chy400_3959, Chy400_0175, Chy400_0182, Chy400_1455, Chy400_2129, Chy400_3076, MetaCyc_GHIY_1475_MONOMER, MetaCyc_GHIY_2152_MONOMER, MetaCyc_GHIY_3418_MONOMER, MetaCyc_GHIY_4012_MONOMER, Chy400_0264, Chy400_0265, Chy400_1038, Chy400_1039, Chy400_1832, Chy400_4018, Chy400_4019, Chy400_1833, Chy400_1834, Chy400_2513, Chy400_3413, Chy400_4202, MetaCyc_GHIY_2551_MONOMER, Chy400_0757, Chy400_1227, Chy400_0190, Chy400_0191, Chy400_3133, MetaCyc_GHIY_3180_MONOMER, Chy400_3402, MetaCyc_GHIY_3451_MONOMER, Chy400_4112, MetaCyc_GHIY_4168_MONOMER, Chy400_0980, MetaCyc_GHIY_674_MONOMER, Chy400_2243, MetaCyc_GHIY_1053_MONOMER, Chy400_3298, Chy400_3694, Chy400_2031, Chy400_2032, Chy400_2033, MetaCyc_GHIY_1586_MONOMER

Subsystem: Citrate cycle (TCA cycle)